PWY-8440 in an organism or community that the file does not name
Subsystem of filtered-Reactions.tbl (DriesClose/Validation-PaRMMoSaHN), a genome-scale metabolic model of an organism or community that the file does not name. It holds 15 reactions and 3 genes.

1. Adenosine:phosphate alpha-D-ribosyltransferase, EC 2.4.2.1
   Phosphate + Adenosine <-> Adenine + Ribose 1-phosphate  (cytosol)
   Genes: MAHDIM_05750

2. Deoxyadenosine:orthophosphate ribosyltransferase, EC 2.4.2.1
   Phosphate + Deoxyadenosine <-> Adenine + deoxyribose-1-phosphate  (cytosol)
   Genes: MAHDIM_05750

3. Deoxyguanosine:orthophosphate ribosyltransferase, EC 2.4.2.2, 2.4.2.4
   Phosphate + Deoxyguanosine <-> Guanine + deoxyribose-1-phosphate  (cytosol)
   Genes: MAHDIM_05750 or MAHDIM_07850

4. guanosine:phosphate alpha-D-ribosyltransferase, EC 2.4.2.1
   Phosphate + Guanosine <-> Ribose 1-phosphate + Guanine  (cytosol)
   Genes: MAHDIM_05750

5. inosine:phosphate alpha-D-ribosyltransferase, EC 2.4.2.1
   Phosphate + Inosine <-> Ribose 1-phosphate + HYXN  (cytosol)
   Genes: MAHDIM_05750

6. Deoxyinosine:orthophosphate ribosyltransferase, EC 2.4.2.2, 2.4.2.4
   Phosphate + Deoxyinosine <-> HYXN + deoxyribose-1-phosphate  (cytosol)
   Genes: MAHDIM_05750 or MAHDIM_07850

7. deoxyuridine:orthophosphate 2-deoxy-D-ribosyltransferase, EC 2.4.2.2, 2.4.2.4
   Phosphate + Deoxyuridine <-> Uracil + deoxyribose-1-phosphate  (cytosol)
   Genes: MAHDIM_05750 or MAHDIM_07850

8. purine-nucleoside:phosphate ribosyltransferase, EC 2.4.2.1
   Phosphate + Nebularine <-> Ribose 1-phosphate + Purine  (cytosol)
   Genes: MAHDIM_05750

9. 1,2-Ethanediol:NAD+ oxidoreductase, EC 1.1.1.77
   NAD + 1,2-Ethanediol <-> H+ + NADH + Glycolaldehyde  (cytosol)
   Genes: MAHDIM_12250

10. Propane-1,2-diol:NAD+ oxidoreductase, EC 1.1.1.77
   NAD + 1,2-Propanediol <-> H+ + NADH + L-Lactaldehyde  (cytosol)
   Genes: MAHDIM_12250

11. (S)-Propane-1,2-diol:NAD+ oxidoreductase, EC 1.1.1.77
   NAD + (2S)-propane-1,2-diol <-> H+ + NADH + L-Lactaldehyde  (cytosol)
   Genes: MAHDIM_12250

12. N-Ribosylnicotinamide:orthophosphate ribosyltransferase, EC 2.4.2.1
   Phosphate + N-Ribosylnicotinamide -> H+ + Ribose 1-phosphate + Nicotinamide  (cytosol)
   Genes: MAHDIM_05750

13. Nicotinate D-ribonucleoside:orthophosphate ribosyltransferase, EC 2.4.2.1
   Phosphate + Nicotinate D-ribonucleoside -> H+ + Ribose 1-phosphate + Niacin  (cytosol)
   Genes: MAHDIM_05750

14. Xanthosine:orthophosphate ribosyltransferase, EC 2.4.2.1
   Phosphate + Xanthosine -> Ribose 1-phosphate + XAN  (cytosol)
   Genes: MAHDIM_05750

15. (R)-Propane-1,2-diol:NAD+ oxidoreductase, EC 1.1.1.77
   NAD + (R)-1,2-Propanediol <-> H+ + NADH + D-Lactaldehyde  (cytosol)
   Genes: MAHDIM_12250